bin32.mdl (vicru93/Community-scale-metabolic-modelling-in-AD): Valine, leucine and isoleucine biosynthesis
Organism: an organism or community that the file does not name
11 reactions and 12 genes.
The model file names no subsystems; reactions are grouped by the subsystem or pathway that their identifiers have in BiGG, VMH, KEGG or MetaCyc, so a group may be only a fragment of its pathway.

1. acetyl-CoA:3-methyl-2-oxobutanoate C-acetyltransferase (thioester-hydrolysing, carboxymethyl-forming), EC 4.1.3.12, 2.3.3.13
   H2O + Acetyl-CoA + 3-Methyl-2-oxobutanoate -> CoA + H+ + 2-Isopropylmalate  (cytosol)
   Genes: bin32_IDBA_re-assembly_contigs.fa_assembly.RAST.CDS.1975_mRNA and bin32_IDBA_re-assembly_contigs.fa_assembly.RAST.CDS.2005 and bin32_IDBA_re-assembly_contigs.fa_assembly.RAST.CDS.2005_mRNA and bin32_IDBA_re-assembly_contigs.fa_assembly.RAST.CDS.1975

2. 2-Isopropylmalate hydro-lyase, EC 4.2.1.33
   2-Isopropylmalate <-> H2O + 2-Isopropylmaleate  (cytosol)
   Genes: bin32_IDBA_re-assembly_contigs.fa_assembly.RAST.CDS.2006 and bin32_IDBA_re-assembly_contigs.fa_assembly.RAST.CDS.2006_mRNA

3. 3-Isopropylmalate hydro-lyase, EC 4.2.1.33
   3-Isopropylmalate <-> H2O + 2-Isopropylmaleate  (cytosol)
   Genes: bin32_IDBA_re-assembly_contigs.fa_assembly.RAST.CDS.2006 and bin32_IDBA_re-assembly_contigs.fa_assembly.RAST.CDS.2006_mRNA

4. (R)-2,3-Dihydroxy-3-methylpentanoate:NADP+ oxidoreductase (isomerizing), EC 1.1.1.86
   NADP + 2,3-Dihydroxy-3-methylvalerate <-> NADPH + H+ + (R)-3-Hydroxy-3-methyl-2-oxopentanoate  (cytosol)
   Genes: bin32_IDBA_re-assembly_contigs.fa_assembly.RAST.CDS.1443 or (bin32_IDBA_re-assembly_contigs.fa_assembly.RAST.CDS.1443_mRNA and bin32_IDBA_re-assembly_contigs.fa_assembly.RAST.CDS.1443)

5. (S)-2-Aceto-2-hydroxybutanoate:NADP+ oxidoreductase (isomerizing), EC 1.1.1.86, 5.4.99.3
   2-Aceto-2-hydroxybutanoate <-> (R)-3-Hydroxy-3-methyl-2-oxopentanoate  (cytosol)
   Genes: bin32_IDBA_re-assembly_contigs.fa_assembly.RAST.CDS.1443 or (bin32_IDBA_re-assembly_contigs.fa_assembly.RAST.CDS.1443_mRNA and bin32_IDBA_re-assembly_contigs.fa_assembly.RAST.CDS.1443)

6. (R)-2,3-Dihydroxy-3-methylbutanoate:NADP+ oxidoreductase (isomerizing), EC 1.1.1.86
   NADP + 2,3-Dihydroxy-isovalerate <-> NADPH + H+ + 2-Oxo-3-hydroxyisovalerate  (cytosol)
   Genes: bin32_IDBA_re-assembly_contigs.fa_assembly.RAST.CDS.1443 or (bin32_IDBA_re-assembly_contigs.fa_assembly.RAST.CDS.1443_mRNA and bin32_IDBA_re-assembly_contigs.fa_assembly.RAST.CDS.1443)

7. pyruvate:2-oxobutanoate acetaldehydetransferase (decarboxylating), EC 2.2.1.6
   Pyruvate + H+ + 2-Oxobutyrate -> CO2 + 2-Aceto-2-hydroxybutanoate  (cytosol)
   Genes: bin32_IDBA_re-assembly_contigs.fa_assembly.RAST.CDS.1840_mRNA and bin32_IDBA_re-assembly_contigs.fa_assembly.RAST.CDS.1841_mRNA and bin32_IDBA_re-assembly_contigs.fa_assembly.RAST.CDS.1840 and bin32_IDBA_re-assembly_contigs.fa_assembly.RAST.CDS.1841

8. pyruvate:pyruvate acetaldehydetransferase (decarboxylating), EC 4.1.3.18, 2.2.1.6
   2 Pyruvate + H+ -> CO2 + (2S)-2-hydroxy-2-methyl-3-oxobutanoate  (cytosol)
   Genes: bin32_IDBA_re-assembly_contigs.fa_assembly.RAST.CDS.1840_mRNA and bin32_IDBA_re-assembly_contigs.fa_assembly.RAST.CDS.1841_mRNA and bin32_IDBA_re-assembly_contigs.fa_assembly.RAST.CDS.1840 and bin32_IDBA_re-assembly_contigs.fa_assembly.RAST.CDS.1841

9. 3-Isopropylmalate:NAD+ oxidoreductase, EC 1.1.1.85
   NAD + 3-Isopropylmalate -> NADH + H+ + 2-isopropyl-3-oxosuccinate  (cytosol)

10. 2-Oxo-4-methyl-3-carboxypentanoate decarboxylation
   H+ + 2-isopropyl-3-oxosuccinate -> CO2 + 4MOP  (cytosol)

11. (R)-2,3-Dihydroxy-3-methylpentanoate hydro-lyase, EC 4.2.1.9
   2,3-Dihydroxy-3-methylvalerate -> H2O + 3MOP  (cytosol)